BF_LR_Cellulose (itsamit/BovineGut): Valine, leucine and isoleucine degradation
Organism: an organism or community that the file does not name
7 reactions and 4 genes.
The model file names no subsystems; reactions are grouped by the subsystem or pathway that their identifiers have in BiGG, VMH, KEGG or MetaCyc, so a group may be only a fragment of its pathway.

1. L-Isoleucine:2-oxoglutarate aminotransferase, EC 2.6.1.42
   L-Isoleucine + 2-Oxoglutarate <-> 3MOP + L-Glutamate  (c0bf)
   Genes: fig|6666666.1032887.peg.2238

2. L-Valine:2-oxoglutarate aminotransferase, EC 2.6.1.42, 2.6.1.6
   2-Oxoglutarate + L-Valine <-> L-Glutamate + 3-Methyl-2-oxobutanoate  (c0bf)
   Genes: fig|6666666.1032887.peg.2238

3. L-Leucine:2-oxoglutarate aminotransferase, EC 2.6.1.42, 2.6.1.6, 2.6.1.67
   2-Oxoglutarate + L-Leucine <-> L-Glutamate + 4MOP  (c0bf)
   Genes: fig|6666666.1032887.peg.2238

4. acetyl CoA propanoyl CoA 2 C acetyltransferase, EC 2.3.1.16, 2.3.1.9
   Acetyl-CoA + Propionyl-CoA <-> 2-Methylacetoacetyl-CoA + CoA  (c0bf)
   Genes: fig|6666666.1032887.peg.4103 or fig|6666666.1032887.peg.3546

5. L-Isoleucine:2-oxoglutarate aminotransferase, EC 2.6.1.42
   L-Isoleucine + 2-Oxoglutarate <-> 3MOP + L-Glutamate  (c0lr)
   Genes: fig|6666666.1104740.peg.1721

6. L-Valine:2-oxoglutarate aminotransferase, EC 2.6.1.42, 2.6.1.6
   L-Valine + 2-Oxoglutarate <-> 3-Methyl-2-oxobutanoate + L-Glutamate  (c0lr)
   Genes: fig|6666666.1104740.peg.1721

7. L-Leucine:2-oxoglutarate aminotransferase, EC 2.6.1.42, 2.6.1.6, 2.6.1.67
   2-Oxoglutarate + L-Leucine <-> 4MOP + L-Glutamate  (c0lr)
   Genes: fig|6666666.1104740.peg.1721

Genes: fig|6666666.1032887.peg.2238, fig|6666666.1032887.peg.4103, fig|6666666.1032887.peg.3546, fig|6666666.1104740.peg.1721